Starch and sucrose metabolism - Methanobacterium sp. MZ-A1
KEGG pathway metn00500
Organism: Methanobacterium sp. MZ-A1 (Prokaryotes > Archaea > Methanobacteriota > Methanobacterium)
The steps and any description are KEGG's general ones. This genome's genes are matched to them by orthology.
Class: Metabolism > Carbohydrate metabolism

[Reactions]
  D-Glucose 1-phosphate => UDP-glucose. UTP + D-Glucose 1-phosphate <=> Diphosphate + UDP-glucose (R00289, EC 2.7.7.9). Catalysed by UTP--glucose-1-phosphate uridylyltransferase: BK008_07320.
  D-Glucose 1-phosphate <=> D-Glucose 6-phosphate (R08639, EC 5.4.2.2). Catalysed by phosphomannomutase / phosphoglucomutase: BK008_02135, BK008_06235.
  UDP-glucose + D-Glucose 6-phosphate => alpha,alpha'-Trehalose 6-phosphate. UDP-glucose + alpha-D-Glucose 6-phosphate <=> UDP + alpha,alpha'-Trehalose 6-phosphate (R02737, EC 2.4.1.15). Catalysed by trehalose 6-phosphate synthase: BK008_02140.
  alpha,alpha'-Trehalose 6-phosphate => alpha,alpha-Trehalose. alpha,alpha'-Trehalose 6-phosphate + H2O <=> alpha,alpha-Trehalose + Orthophosphate (R02778, EC 3.1.3.12). Catalysed by trehalose 6-phosphate phosphatase: BK008_02125.
